AGORA2 Cutibacterium acnes SK137: Pyruvate metabolism
Organism: Cutibacterium acnes SK137
21 reactions and 27 genes.

1. aldehyde dehydrogenase (aminoacetaldehyde, nad[c]) (AACGLYDH), EC 1.2.1.3
   Aminoacetaldehyde + H2O + NAD+ <=> Glycine + 2 H+ + NADH  (cytosol)
   Genes: WP_002516030.1
   MetaNetX MNXR27865

2. (R)-Acetoin racemase (ACTNR)
   (R)-Acetoin <=> (S)-Acetoin  (cytosol)
   Genes: HMPREF0675_RS06130 or WP_002516775.1

3. 2-Oxogluterate synthase (AKGS), EC 1.2.4.2, 1.8.1.4, 2.3.1.61
   CO2 + NADH + Succinyl-CoA => 2-Oxoglutarate + CoA + NAD+  (cytosol)
   Genes: HMPREF0675_RS06450 or HMPREF0675_RS06450
   MetaNetX MNXR595

4. alcohol dehydrogenase (glycerol) (ALCD19), EC 1.1.1.1
   D-Glyceraldehyde + H+ + NADH <=> Glycerol + NAD+  (cytosol)
   Genes: HMPREF0675_RS02880 or HMPREF0675_RS05495 or HMPREF0675_RS00125 or HMPREF0675_RS10175 or WP_002515577.1 or WP_002520084.1
   MetaNetX MNXR68334

5. Dihydroxyacetone phosphotransferase (DHAPT), EC 2.7.1.121
   glycerone + Phosphoenolpyruvate => Dihydroxyacetone phosphate + Pyruvate  (cytosol)
   Genes: HMPREF0675_RS09745 or HMPREF0675_RS09745 or HMPREF0675_RS09740 or HMPREF0675_RS09735
   MetaNetX MNXR1539

6. D-Lactate Dehydrogenase (LDH_D), EC 1.1.1.28
   D-lactate + NAD+ <=> H+ + NADH + Pyruvate  (cytosol)
   Genes: HMPREF0675_RS02865 or HMPREF0675_RS02865
   Rhea 16372; KEGG R00704; MetaNetX MNXR101037

7. pyruvate formate lyase (PFL), EC 2.3.1.54
   CoA + Pyruvate => Acetyl-CoA + Formate  (cytosol)
   MetaNetX MNXR4175

8. acetaldehyde dehydrogenase (acetylating) (ACALD), EC 1.2.1.10
   Acetaldehyde + CoA + NAD+ <=> Acetyl-CoA + H+ + NADH  (cytosol)
   MetaNetX MNXR353

9. Acetyl-CoA:carbon-dioxide ligase (ADP-forming) (ACCOACL), EC 6.4.1.2
   Acetyl-CoA + Carboxybiotin-carboxyl-carrier protein => Holocarboxylase (biotin covalent bound to Lys residue of apoC) + Malonyl-CoA  (cytosol)
   Genes: HMPREF0675_RS08540 and HMPREF0675_RS08540
   MetaNetX MNXR48676

10. Pyruvate-flavodoxin oxidoreductase (EC 1.2.7.-) (POR4), EC 1.2.7.1
   Acetyl-CoA + CO2 + Reduced ferredoxin <=> CoA + Oxidized ferredoxin + H+ + Pyruvate  (cytosol)
   Genes: HMPREF0675_RS00995
   MetaNetX MNXR84837

11. pyruvate oxidase (POX), EC 1.2.2.2
   H2O + Pyruvate + Ubiquinone-8 => Acetate + CO2 + Ubiquinol-8  (cytosol)
   Genes: HMPREF0675_RS07455
   MetaNetX MNXR55841

12. acetate kinase (ACKr), EC 2.7.2.1
   Acetate + ATP <=> Acetyl phosphate + ADP  (cytosol)
   MetaNetX MNXR390

13. phosphotransacetylase (PTAr), EC 2.3.1.8
   Acetyl-CoA + phosphate <=> Acetyl phosphate + CoA  (cytosol)
   MetaNetX MNXR4502

14. Pyrophosphate:acetate phosphotransferase (PPIACPT)
   Acetate + Diphosphate => Acetyl phosphate + phosphate  (cytosol)
   Genes: HMPREF0675_RS03130 or WP_002515151.1
   MetaNetX MNXR8294

15. pyruvate oxidase (PYROX), EC 1.2.3.3
   H+ + O2 + phosphate + Pyruvate => Acetyl phosphate + CO2 + Hydrogen peroxide  (cytosol)
   Genes: WP_002516994.1
   MetaNetX MNXR4372

16. D-Lactate dehydrogenase irreversible (D_LACD), EC 1.1.2.4, 1.1.2.5
   2 Ferricytochrome c + D-lactate => 2 Ferrocytochrome C + 2 H+ + Pyruvate  (cytosol)
   Genes: HMPREF0675_RS02865
   MetaNetX MNXR68632

17. S lactate acetaldehyde lyase formate forming (LACL)
   L-lactate => Acetaldehyde + Formate  (cytosol)
   Genes: WP_002520053.1 or HMPREF0675_RS10225 or HMPREF0675_RS06215

18. D-lactate dehydrogenase (LDH_D2), EC 1.1.2.4
   D-lactate + Ubiquinone-8 => Pyruvate + Ubiquinol-8  (cytosol)
   Genes: HMPREF0675_RS02865
   MetaNetX MNXR69308

19. L-Lactate dehydrogenase, irreversible (L_LACD)
   2 Ferricytochrome c + L-lactate => 2 Ferrocytochrome C + 2 H+ + Pyruvate  (cytosol)
   Genes: HMPREF0675_RS09765 or HMPREF0675_RS04570 or HMPREF0675_RS00065 or WP_002515491.1

20. L-Lactate dehydrogenase (ubiquinone) (L_LACD2), EC 1.1.2.3
   L-lactate + Ubiquinone-8 => Pyruvate + Ubiquinol-8  (cytosol)
   Genes: HMPREF0675_RS00065 or WP_002515491.1 or HMPREF0675_RS09765 or HMPREF0675_RS04570
   MetaNetX MNXR55668

21. L-Lactate dehydrogenase (menaquinone) (L_LACD3), EC 1.1.2.3
   L-lactate + Menaquinone 8 => Menaquinol 8 + Pyruvate  (cytosol)
   Genes: HMPREF0675_RS00065 or WP_002515491.1 or HMPREF0675_RS04570 or HMPREF0675_RS09765
   MetaNetX MNXR69304